One subsystem of C_acetobutylicum (DriesClose/Validation-PaRMMoSaHN), a genome-scale metabolic model of an organism or community that the file does not name: 8 reactions and 2 genes.

1. L-Glutamate 5-semialdehyde:NAD+ oxidoreductase, EC 1.2.1.88, 1.5.1.12
   H2O + NAD + L-Glutamate5-semialdehyde → 2 H+ + L-Glutamate + NADH  (cytosol)
   Genes: BCPNCO_18690

2. L-glutamate 5-semialdehyde dehydratase (spontaneous)
   L-Glutamate5-semialdehyde → H2O + H+ + 1-Pyrroline-5-carboxylate  (cytosol)

3. (S)-1-pyrroline-5-carboxylate:NAD+ oxidoreductase, EC 1.2.1.88, 1.5.1.12
   2 H2O + NAD + 1-Pyrroline-5-carboxylate → H+ + L-Glutamate + NADH  (cytosol)
   Genes: BCPNCO_18690

4. (S)-1-pyrroline-5-carboxylate:NADP+ oxidoreductase, EC 1.2.1.88, 1.5.1.12
   2 H2O + NADP + 1-Pyrroline-5-carboxylate → H+ + L-Glutamate + NADPH  (cytosol)
   Genes: BCPNCO_18690

5. L-1-Pyrroline-3-hydroxy-5-carboxylate:NAD+ oxidoreductase, EC 1.2.1.88, 1.5.1.12
   2 H2O + NAD + 3-Hydroxy-L-1-pyrroline-5-carboxylate ⇌ H+ + NADH + 4-Hydroxy-L-glutamate  (cytosol)
   Genes: BCPNCO_18690

6. L-1-Pyrroline-3-hydroxy-5-carboxylate:NADP+ oxidoreductase, EC 1.2.1.88, 1.5.1.12
   2 H2O + NADP + 3-Hydroxy-L-1-pyrroline-5-carboxylate ⇌ H+ + NADPH + 4-Hydroxy-L-glutamate  (cytosol)
   Genes: BCPNCO_18690

7. L-erythro-4-Hydroxyglutamate:NAD+ oxidoreductase, EC 1.2.1.88, 1.5.1.12
   2 H+ + NADH + 4-Hydroxy-L-glutamate ⇌ H2O + NAD + L-4-Hydroxyglutamatesemialdehyde  (cytosol)
   Genes: BCPNCO_18690

8. proline oxidase, EC 1.5.1.2
   L-Proline + Ubiquinone-8 → H+ + 1-Pyrroline-5-carboxylate + Ubiquinol-8  (cytosol)
   Genes: BCPNCO_16625

Subsystem: L-proline degradation I